One subsystem of AGORA2 Obesumbacterium proteus ATCC 12841, a genome-scale metabolic model of Obesumbacterium proteus ATCC 12841, version 2.01: 21 reactions and 17 genes.
Reactions are grouped by the subsystem they have in other AGORA2 strains.

- chorismate + L-glutamine -> 4-amino-4-deoxychorismate + L-glutamate in the cytoplasm. 4-amino-4-deoxychorismate synthase (EC 2.6.1.85), encoded by M993_RS05865 or M993_RS18320 or M993_RS18090.
- 4-amino-4-deoxychorismate -> 4-Aminobenzoate + proton + Pyruvate in the cytoplasm. 4-aminobenzoate synthase (EC 4.1.3.38), encoded by M993_RS19150.
- 2-Amino-4-hydroxy-6-hydroxymethyl-7,8-dihydropteridine + 4-Aminobenzoate -> Dihydropteroate + Water in the cytoplasm. dihydropteroate synthase (EC 2.5.1.15), encoded by M993_RS09950.
- ATP + Dihydropteroate + L-glutamate -> ADP + 7,8-Dihydrofolate + proton + hydrogenphosphate in the cytoplasm. dihydrofolate synthase (EC 6.3.2.12), encoded by M993_RS15670 and M993_RS15670.
- 7,8-Dihydrofolate + Nicotinamide adenine dinucleotide phosphate <-> Folate + Nicotinamide adenine dinucleotide phosphate - reduced in the cytoplasm. dihydrofolate reductase (EC 1.5.1.3), encoded by M993_RS17375 or M993_RS03850.
- 7,8-Dihydrofolate + proton + Nicotinamide adenine dinucleotide phosphate - reduced <-> Nicotinamide adenine dinucleotide phosphate + 5,6,7,8-Tetrahydrofolate in the cytoplasm. Dihydrofolate Reductase (EC 1.5.1.3), encoded by M993_RS17375 or M993_RS03850.
- ATP + L-glutamate + 5,6,7,8-Tetrahydrofolate -> ADP + proton + hydrogenphosphate + Tetrahydrofolyl-[Glu](2) in the cytoplasm. TetrahydrofolateL-glutamate gamma-ligase (ADP-forming) (EC 6.3.2.17), encoded by M993_RS15670 and M993_RS15670.
- ATP + Formate + 5,6,7,8-Tetrahydrofolate -> 10-Formyltetrahydrofolate + ADP + hydrogenphosphate in the cytoplasm. Formate-Tetrahydrofolate Ligase (EC 6.3.2.17), encoded by M993_RS17690.
- 10-Formyltetrahydrofolate + ATP + 4 L-glutamate -> 10-formyltetrahydrofolate-[Glu](5) + ADP + 3 Water + proton + hydrogenphosphate in the cytoplasm. Folylpolyglutamate Synthetase (10Fthf) (EC 6.3.2.17), encoded by M993_RS15670 and M993_RS15670.
- Water + 5,10-Methenyltetrahydrofolate <-> 10-Formyltetrahydrofolate + proton in the cytoplasm. Methenyltetrahydrofolate Cyclohydrolase (EC 3.5.4.9), encoded by M993_RS17690 or (M993_RS07395 and M993_RS07395).
- 2-Amino-4-hydroxy-6-hydroxymethyl-7,8-dihydropteridine diphosphate + 4-Aminobenzoate -> Dihydropteroate + Diphosphate in the cytoplasm. dihydropteroate synthase (EC 2.5.1.15), encoded by M993_RS09950.
- 7,8-dihydroneopterin 3-triphosphate(4-) + 3 Water -> Dihydroneopterin + 2 proton + 3 hydrogenphosphate in the cytoplasm. alkaline phosphatase (Dihydroneopterin) (EC 3.1.3.1), encoded by M993_RS08610.
- Dihydroneopterin -> 2-Amino-4-hydroxy-6-hydroxymethyl-7,8-dihydropteridine + glycolaldehyde in the cytoplasm. dihydroneopterin aldolase (EC 4.1.2.25), encoded by M993_RS09325.
- 2-Amino-4-hydroxy-6-hydroxymethyl-7,8-dihydropteridine + ATP -> 2-Amino-4-hydroxy-6-hydroxymethyl-7,8-dihydropteridine diphosphate + AMP + proton in the cytoplasm. 2-amino-4-hydroxy-6-hydroxymethyldihydropteridine diphosphokinase (EC 2.7.6.3), encoded by M993_RS03360.
- 5-formyltetrahydrofolate(2-) + ATP -> ADP + 5,10-Methenyltetrahydrofolate + hydrogenphosphate in the cytoplasm. 5-Formethyltetrahydrofolate Cyclo-Ligase (EC 6.3.3.2), encoded by M993_RS08895.
- 5,10-Methylenetetrahydrofolate + Nicotinamide adenine dinucleotide phosphate <-> 5,10-Methenyltetrahydrofolate + Nicotinamide adenine dinucleotide phosphate - reduced in the cytoplasm. Methylenetetrahydrofolate Dehydrogenase (NADP) (EC 1.5.1.5), encoded by M993_RS07395 and M993_RS07395.
- 5-Methyltetrahydrofolate + Nicotinamide adenine dinucleotide phosphate <-> 2 proton + 5,10-Methylenetetrahydrofolate + Nicotinamide adenine dinucleotide phosphate - reduced in the cytoplasm. methylenetetrahydrofolate reductase NADPH2 (EC 1.5.1.20), encoded by M993_RS06875.
- GTP + Water -> Formamidopyrimidine nucleoside triphosphate in the cytoplasm. GTP 7, 8-8, 9-Dihydrolase (EC 3.5.4.16), encoded by M993_RS20975 or M993_RS10990.
- Formamidopyrimidine nucleoside triphosphate + Water -> 2,5-Diaminopyrimidine nucleoside triphosphate + Formate + proton in the cytoplasm. Formamidopyrimidine Nucleoside Triphosphate 7, 8-8, 9-Dihydrolase (EC 3.5.4.16), encoded by M993_RS20975 or M993_RS10990.
- 2,5-Diaminopyrimidine nucleoside triphosphate -> 2,5-Diamino-6-(5-triphosphoryl-3,4-trihydroxy-2-oxopentyl)- amino-4-oxopyrimidine in the cytoplasm. GTP 7, 8-8, 9-Dihydrolase (EC 3.5.4.16), encoded by M993_RS20975 or M993_RS10990.
- 7,8-dihydroneopterin 3-triphosphate(4-) + Water -> 2,5-Diamino-6-(5-triphosphoryl-3,4-trihydroxy-2-oxopentyl)- amino-4-oxopyrimidine in the cytoplasm. 2-Amino-4-Hydroxy-6- (Erythro-1, 2, 3-Trihydroxypropyl) Dihydropteridine Triphosphate 7, 8-8, 9-Dihydrolase (EC 3.5.4.16), encoded by M993_RS20975 or M993_RS10990.

Genes: M993_RS19150, M993_RS05865, M993_RS18320, M993_RS18090, M993_RS08610, M993_RS17375, M993_RS03850, M993_RS15670, M993_RS09325, M993_RS09950, M993_RS08895, M993_RS17690, M993_RS03360, M993_RS06875, M993_RS07395, M993_RS20975, M993_RS10990

Subsystem: Folate metabolism